De Novo Triacylglycerol Biosynthesis TG(14:1(9Z)/18:1(9Z)/22:5(7Z,10Z,13Z,16Z,19Z)) (SMP0064508, PW065518)

Organism: Mus musculus
Category: Metabolite Pathway / Metabolic
Propagated by homology from SMP0020857

Summary:
A triglyceride (TG, triacylglycerol, TAG, or triacylglyceride) is an ester derived from glycerol and three fatty acids. Triglycerides are the main constituents of body fat in humans and other animals, as well as vegetable fat. They are also present in the blood to enable the bidirectional transference of adipose fat and blood glucose from the liver, and are a major component of human skin oils (Wikipedia). De novo biosynthesis of triglycerides is also known as the phosphatidic acid pathway, and it is mainly associated with the liver and adipose tissue. All membrane-localized enzymes are coloured dark green in the image. First, dihydroxyacetone phosphate (or glycerone phosphate) from glycolysis is used by the cytosolic enzyme glycerol-3-phosphate dehydrogenase [NAD(+)] to synthesize sn-glycerol 3-phosphate. Second, the mitochondrial outer membrane enzyme glycerol-3-phosphate acyltransferase esterifies an acyl-group to the sn-1 position of sn-glycerol 3-phosphate to form 1-acyl-sn-glycerol 3-phosphate (lysophosphatidic acid or LPA). The next three steps are localized to the endoplasmic reticulum membrane. The enzyme 1-acyl-sn-glycerol-3-phosphate acyltransferase converts LPA into phosphatidic acid (1,2-diacyl-sn-glycerol 3-phosphate) by esterifying an acyl-group to the sn-2 position of the glycerol backbone. Next, magnesium-dependent phosphatidate phosphatase catalyzes the conversion of phosphatidic acid into diacylglycerol. Last, the enzyme diacylglycerol O-acyltransferase synthesizes triacylglycerol from diacylglycerol and a fatty acyl-CoA.

Steps:
1. NADH + Dihydroxyacetone phosphate + Hydrogen Ion => NAD + Glycerol 3-phosphate; catalysed by Glycerol-3-phosphate dehydrogenase [NAD(+)], cytoplasmic (Gpd1)
2. Myristoleoyl-CoA + Glycerol 3-phosphate => Coenzyme A + LPA(14:1(9Z)/0:0); catalysed by Glycerol-3-phosphate acyltransferase 1, mitochondrial (Gpam)
3. Transport: LPA(14:1(9Z)/0:0) [Mitochondrial Outer Membrane] => LPA(14:1(9Z)/0:0) [Endoplasmic Reticulum Membrane]
4. Oleoyl-CoA + LPA(14:1(9Z)/0:0) => Coenzyme A + PA(14:1(9Z)/18:1(9Z)); catalysed by 1-acyl-sn-glycerol-3-phosphate acyltransferase beta (Agpat2)
5. Water + PA(14:1(9Z)/18:1(9Z)) => DG(14:1(9Z)/18:1(9Z)/0:0) + Phosphate; catalysed by Phosphatidate phosphatase LPIN1 (Lpin1)
6. Clupanodonoyl-CoA + DG(14:1(9Z)/18:1(9Z)/0:0) => TG(14:1(9Z)/18:1(9Z)/22:5(7Z,10Z,13Z,16Z,19Z)) + Coenzyme A; catalysed by Diacylglycerol O-acyltransferase 1 (Dgat1)

Linked pathways:
Glycolysis via Dihydroxyacetone phosphate

Proteins:
Diacylglycerol O-acyltransferase 1 (Dgat1, Q9Z2A7); Glycerol-3-phosphate acyltransferase 1, mitochondrial (Gpam, Q61586); Phosphatidate phosphatase LPIN1 (Lpin1, Q91ZP3); 1-acyl-sn-glycerol-3-phosphate acyltransferase beta (Agpat2, Q8K3K7); Glycerol-3-phosphate dehydrogenase [NAD(+)], cytoplasmic (Gpd1, P13707)

Metabolites:
Clupanodonoyl-CoA; Coenzyme A; DG(14:1(9Z)/18:1(9Z)/0:0); Dihydroxyacetone phosphate; Glycerol 3-phosphate; Hydrogen Ion; LPA(14:1(9Z)/0:0); Myristoleoyl-CoA; NAD; NADH; Oleoyl-CoA; PA(14:1(9Z)/18:1(9Z)); Phosphate; TG(14:1(9Z)/18:1(9Z)/22:5(7Z,10Z,13Z,16Z,19Z)); Water

References:
PMID 8944226, PMID 3027100, PMID 3755721, PMID 3015943, PMID 11792863, PMID 11138012, PMID 16141072